Carbon metabolism - Hyphomonadaceae bacterium UKL13-1
KEGG pathway hbc01200
Organism: Hyphomonadaceae bacterium UKL13-1 (Prokaryotes > Bacteria > Alphaproteobacteria > unclassified Hyphomonadaceae)
The steps and any description are KEGG's general ones. This genome's genes are matched to them by orthology.
Class: Pathway map

[Citrate cycle (TCA cycle, Krebs cycle) (module M00009, complete in this genome)]
Step 1: Acetyl-CoA + Oxaloacetate <=> Citrate. Citrate + CoA <=> Acetyl-CoA + H2O + Oxaloacetate (R00351, EC 2.3.3.1). Catalysed by citrate synthase: gltA (AEM38_05880).
Step 2: Citrate => Isocitrate. Citrate <=> cis-Aconitate + H2O (R01325, EC 4.2.1.3). Catalysed by aconitate hydratase: AEM38_01695. Then: Isocitrate <=> cis-Aconitate + H2O (R01900, EC 4.2.1.3). Catalysed by aconitate hydratase: AEM38_01695. Alternatively: Citrate <=> Isocitrate (R01324, EC 4.2.1.3). Catalysed by aconitate hydratase: AEM38_01695.
Step 3: Isocitrate => 2-Oxoglutarate. Isocitrate + NADP+ <=> Oxalosuccinate + NADPH + H+ (R01899, EC 1.1.1.42). Catalysed by isocitrate dehydrogenase: AEM38_09550. Then: Oxalosuccinate <=> 2-Oxoglutarate + CO2 (R00268, EC 1.1.1.42). Catalysed by isocitrate dehydrogenase: AEM38_09550. Alternatively: Isocitrate + NADP+ <=> 2-Oxoglutarate + CO2 + NADPH + H+ (R00267, EC 1.1.1.42). Catalysed by isocitrate dehydrogenase: AEM38_09550.
Step 4: 2-Oxoglutarate + Enzyme N6-(lipoyl)lysine => [Dihydrolipoyllysine-residue succinyltransferase] S-succinyldihydrolipoyllysine. 2-Oxoglutarate + Thiamin diphosphate <=> 3-Carboxy-1-hydroxypropyl-ThPP + CO2 (R00621, EC 1.2.4.2). Catalysed by 2-oxoglutarate dehydrogenase E1 component: sucA (AEM38_12830). Then: 3-Carboxy-1-hydroxypropyl-ThPP + Enzyme N6-(lipoyl)lysine <=> [Dihydrolipoyllysine-residue succinyltransferase] S-succinyldihydrolipoyllysine + Thiamin diphosphate (R03316, EC 1.2.4.2). Catalysed by 2-oxoglutarate dehydrogenase E1 component: sucA. Alternatively: 2-Oxoglutarate + Enzyme N6-(lipoyl)lysine <=> [Dihydrolipoyllysine-residue succinyltransferase] S-succinyldihydrolipoyllysine + CO2 (R01700, EC 1.2.4.2). Catalysed by 2-oxoglutarate dehydrogenase E1 component: sucA.
Step 5: [Dihydrolipoyllysine-residue succinyltransferase] S-succinyldihydrolipoyllysine => Succinyl-CoA + Enzyme N6-(dihydrolipoyl)lysine. Succinyl-CoA + Enzyme N6-(dihydrolipoyl)lysine <=> CoA + [Dihydrolipoyllysine-residue succinyltransferase] S-succinyldihydrolipoyllysine (R02570, EC 2.3.1.61). Catalysed by 2-oxoglutarate dehydrogenase E2 component (dihydrolipoamide succinyltransferase): AEM38_12825.
Step 6: Enzyme N6-(dihydrolipoyl)lysine => Enzyme N6-(lipoyl)lysine. Enzyme N6-(dihydrolipoyl)lysine + NAD+ <=> Enzyme N6-(lipoyl)lysine + NADH + H+ (R07618, EC 1.8.1.4). Catalysed by dihydrolipoyl dehydrogenase: AEM38_07975, AEM38_12815.
Step 7: Succinyl-CoA <=> Succinate. ATP + Succinate + CoA <=> ADP + Orthophosphate + Succinyl-CoA (R00405, EC 6.2.1.5). Catalysed by succinyl-CoA synthetase alpha subunit: AEM38_12835; succinyl-CoA synthetase beta subunit: sucC (AEM38_12900).
Step 8: Succinate <=> Fumarate. Quinone + Succinate <=> Hydroquinone + Fumarate (R02164, EC 1.3.5.1). Catalysed by succinate dehydrogenase flavoprotein subunit: AEM38_13455; succinate dehydrogenase iron-sulfur subunit: AEM38_11950; succinate dehydrogenase cytochrome b subunit: AEM38_13445; succinate dehydrogenase membrane anchor subunit: AEM38_13450.
Step 9: Fumarate <=> (S)-Malate. (S)-Malate <=> Fumarate + H2O (R01082, EC 4.2.1.2). Catalysed by fumarate hydratase, class II: fumC (AEM38_04520).
Step 10: (S)-Malate <=> Oxaloacetate. (S)-Malate + NAD+ <=> Oxaloacetate + NADH + H+ (R00342, EC 1.1.1.37). Catalysed by malate dehydrogenase: AEM38_13310.

[Pentose phosphate pathway, non-oxidative phase, fructose-6P => ribose-5P (module M00007, complete in this genome)]
Step 1: D-Fructose 6-phosphate + D-Glyceraldehyde 3-phosphate <=> D-Erythrose 4-phosphate + D-Xylulose 5-phosphate (R01067, EC 2.2.1.1). Catalysed by transketolase: AEM38_13485.
Step 2: D-Erythrose 4-phosphate + D-Fructose 6-phosphate <=> Sedoheptulose 7-phosphate + D-Glyceraldehyde 3-phosphate. Sedoheptulose 7-phosphate + D-Glyceraldehyde 3-phosphate <=> D-Erythrose 4-phosphate + D-Fructose 6-phosphate (R08575, EC 2.2.1.2). Catalysed by transaldolase: AEM38_13175.
Step 3: Sedoheptulose 7-phosphate + D-Glyceraldehyde 3-phosphate <=> D-Ribose 5-phosphate + D-Xylulose 5-phosphate (R01641, EC 2.2.1.1). Catalysed by transketolase: AEM38_13485.
Step 4: D-Xylulose 5-phosphate <=> D-Ribulose 5-phosphate. D-Ribulose 5-phosphate <=> D-Xylulose 5-phosphate (R01529, EC 5.1.3.1). Catalysed by ribulose-phosphate 3-epimerase: AEM38_13200.
Step 5: D-Ribulose 5-phosphate <=> D-Ribose 5-phosphate. D-Ribose 5-phosphate <=> D-Ribulose 5-phosphate (R01056, EC 5.3.1.6). Catalysed by ribose 5-phosphate isomerase A: AEM38_05770; ribose 5-phosphate isomerase B: AEM38_02825.

[Glycine cleavage system (module M00621, complete in this genome)]
Step 1: Glycine + Lipoylprotein <=> [Protein]-S8-aminomethyldihydrolipoyllysine + CO2 (R03425, EC 1.4.4.2). Catalysed by glycine cleavage system P protein (glycine dehydrogenase) subunit 1: AEM38_06290; glycine cleavage system P protein (glycine dehydrogenase) subunit 2: AEM38_06295.
Step 2: [Protein]-S8-aminomethyldihydrolipoyllysine + Tetrahydrofolate <=> Dihydrolipoylprotein + 5,10-Methylenetetrahydrofolate + Ammonia (R04125, EC 2.1.2.10). Catalysed by glycine cleavage system T protein (aminomethyltransferase): AEM38_06275.
Step 3: Dihydrolipoylprotein => Lipoylprotein. Dihydrolipoylprotein + NAD+ <=> Lipoylprotein + NADH + H+ (R03815, EC 1.8.1.4). Catalysed by dihydrolipoyl dehydrogenase: AEM38_07975, AEM38_12815.
Step 4: From the substrate of step 2: Glycine + Tetrahydrofolate => Ammonia + 5,10-Methylenetetrahydrofolate. Glycine + Tetrahydrofolate + NAD+ <=> 5,10-Methylenetetrahydrofolate + Ammonia + CO2 + NADH + H+ (R01221, EC 1.4.1.27). Catalysed by glycine cleavage system P protein (glycine dehydrogenase) subunit 1: AEM38_06290; glycine cleavage system P protein (glycine dehydrogenase) subunit 2: AEM38_06295; dihydrolipoyl dehydrogenase: AEM38_07975, AEM38_12815; glycine cleavage system T protein (aminomethyltransferase): AEM38_06275; glycine cleavage system H protein: AEM38_06280.

[Serine biosynthesis, glycerate-3P => serine (module M00020, complete in this genome)]
Step 1: 3-Phospho-D-glycerate => 3-Phosphonooxypyruvate. 3-Phospho-D-glycerate + NAD+ <=> 3-Phosphonooxypyruvate + NADH + H+ (R01513, EC 1.1.1.95). Catalysed by D-3-phosphoglycerate dehydrogenase / 2-oxoglutarate reductase: AEM38_11640.
Step 2: 3-Phosphonooxypyruvate => O-Phospho-L-serine. O-Phospho-L-serine + 2-Oxoglutarate <=> 3-Phosphonooxypyruvate + L-Glutamate (R04173, EC 2.6.1.52). Catalysed by phosphoserine aminotransferase: AEM38_11645.
Step 3: O-Phospho-L-serine => L-Serine. O-Phospho-L-serine + H2O <=> L-Serine + Orthophosphate (R00582, EC 3.1.3.3). Catalysed by phosphoserine phosphatase: AEM38_01900; phosphoserine phosphatase: AEM38_01920.

[Propanoyl-CoA metabolism, propanoyl-CoA => succinyl-CoA (module M00741, complete in this genome)]
Step 1: Propanoyl-CoA => (S)-Methylmalonyl-CoA. ATP + Propanoyl-CoA + HCO3- <=> ADP + Orthophosphate + (S)-Methylmalonyl-CoA (R01859, EC 6.4.1.3). Catalysed by propionyl-CoA carboxylase alpha subunit: AEM38_08415; propionyl-CoA carboxylase beta subunit: AEM38_06200.
Step 2: (S)-Methylmalonyl-CoA => (R)-Methylmalonyl-CoA. (R)-Methylmalonyl-CoA <=> (S)-Methylmalonyl-CoA (R02765, EC 5.1.99.1). Catalysed by methylmalonyl-CoA/ethylmalonyl-CoA epimerase: AEM38_05570.
Step 3: (R)-Methylmalonyl-CoA <=> Succinyl-CoA (R00833, EC 5.4.99.2). Catalysed by methylmalonyl-CoA mutase: AEM38_04470, AEM38_04475.

[Cysteine biosynthesis, serine => cysteine (module M00021, complete in this genome)]
Step 1: L-Serine => O-Acetyl-L-serine. L-Serine + Acetyl-CoA <=> O-Acetyl-L-serine + CoA (R00586, EC 2.3.1.30). Catalysed by serine O-acetyltransferase: AEM38_09160.
Step 2: O-Acetyl-L-serine + Hydrogen sulfide => L-Cysteine. O-Acetyl-L-serine + Hydrogen sulfide <=> L-Cysteine + Acetate (R00897, EC 2.5.1.47). Catalysed by cysteine synthase: AEM38_14765, AEM38_15765.

[CAM (Crassulacean acid metabolism), light (module M00169, complete in this genome)]
Step 1: (S)-Malate <=> Pyruvate + CO2. (S)-Malate + NADP+ <=> Pyruvate + CO2 + NADPH + H+ (R00216, EC 1.1.1.40). Catalysed by malate dehydrogenase (oxaloacetate-decarboxylating)(NADP+): AEM38_14460.
Step 2: Pyruvate => Phosphoenolpyruvate. ATP + Pyruvate + Orthophosphate <=> AMP + Phosphoenolpyruvate + Diphosphate (R00206, EC 2.7.9.1). Catalysed by pyruvate, orthophosphate dikinase: AEM38_08770.

[Ethylmalonyl pathway (module M00373, partly present)]
Step 1: Acetyl-CoA <=> Acetoacetyl-CoA. 2 Acetyl-CoA <=> CoA + Acetoacetyl-CoA (R00238, EC 2.3.1.9). Catalysed by acetyl-CoA C-acetyltransferase: AEM38_00155, AEM38_00220, AEM38_02090, AEM38_04075, AEM38_06130, AEM38_08325, AEM38_14275.
Step 2: Acetoacetyl-CoA <=> (R)-3-Hydroxybutanoyl-CoA. (R)-3-Hydroxybutanoyl-CoA + NADP+ <=> Acetoacetyl-CoA + NADPH + H+ (R01977, EC 1.1.1.36). Catalysed by acetoacetyl-CoA reductase: AEM38_14805.
Step 3: (R)-3-Hydroxybutanoyl-CoA <=> Crotonoyl-CoA. (R)-3-Hydroxybutanoyl-CoA <=> Crotonoyl-CoA + H2O (R03027, EC 4.2.1.55). Catalysed by 3-hydroxybutyryl-CoA dehydratase: AEM38_00655.
Step 4: Crotonoyl-CoA => (2S)-Ethylmalonyl-CoA. (2S)-Ethylmalonyl-CoA + NADP+ <=> Crotonoyl-CoA + CO2 + NADPH + H+ (R09291, EC 1.3.1.85). Catalysed by crotonyl-CoA carboxylase/reductase: AEM38_09265.
Step 5: (2S)-Ethylmalonyl-CoA <=> (2R)-Ethylmalonyl-CoA (R09979, EC 5.1.99.1). Catalysed by methylmalonyl-CoA/ethylmalonyl-CoA epimerase: AEM38_05570.
Step 6: (2R)-Ethylmalonyl-CoA <=> (2S)-Methylsuccinyl-CoA (R09292, EC 5.4.99.63). Catalysed by ethylmalonyl-CoA mutase: AEM38_09250.
Step 7: (2S)-Methylsuccinyl-CoA => 2-Methylfumaryl-CoA. (2S)-Methylsuccinyl-CoA + Electron-transferring flavoprotein <=> 2-Methylfumaryl-CoA + Reduced electron-transferring flavoprotein (R09293, EC 1.3.8.12). Catalysed by (2S)-methylsuccinyl-CoA dehydrogenase: AEM38_11365.
Step 8: 2-Methylfumaryl-CoA <=> L-erythro-3-Methylmalyl-CoA. L-erythro-3-Methylmalyl-CoA <=> 2-Methylfumaryl-CoA + H2O (R05076, EC 4.2.1.148). Catalysed by 2-methylfumaryl-CoA hydratase: AEM38_13390.
Step 9: L-erythro-3-Methylmalyl-CoA <=> Propanoyl-CoA + Glyoxylate. Propanoyl-CoA + Glyoxylate <=> L-erythro-3-Methylmalyl-CoA (R00934, EC 4.1.3.24). Catalysed by malyl-CoA/(S)-citramalyl-CoA lyase: AEM38_14745.
Step 10: Glyoxylate <=> L-Malyl-CoA. L-Malyl-CoA <=> Acetyl-CoA + Glyoxylate (R00473, EC 4.1.3.24). Catalysed by malyl-CoA/(S)-citramalyl-CoA lyase: AEM38_14745.
Step 11: L-Malyl-CoA => (S)-Malate. Reaction R10612. No gene is listed for this step.
Step 12: From the product of step 9: Propanoyl-CoA => (S)-Methylmalonyl-CoA. Reaction R01859 (AEM38_08415, AEM38_06200), as in step 1 of module M00741.
Step 13: (S)-Methylmalonyl-CoA => (R)-Methylmalonyl-CoA. Reaction R02765 (AEM38_05570), as in step 2 of module M00741.
Step 14: (R)-Methylmalonyl-CoA => Succinyl-CoA. Reaction R00833 (AEM38_04470, AEM38_04475), as in step 3 of module M00741.

[Reductive pentose phosphate cycle (Calvin cycle) (module M00165, partly present)]
Step 1: CO2 + D-Ribulose 1,5-bisphosphate => 3-Phospho-D-glycerate. Reaction R00024. No gene is listed for this step.
Step 2: 3-Phospho-D-glycerate <=> 3-Phospho-D-glyceroyl phosphate. ATP + 3-Phospho-D-glycerate <=> ADP + 3-Phospho-D-glyceroyl phosphate (R01512, EC 2.7.2.3). Catalysed by phosphoglycerate kinase: pgk (AEM38_13010).
Step 3: 3-Phospho-D-glyceroyl phosphate <=> D-Glyceraldehyde 3-phosphate. D-Glyceraldehyde 3-phosphate + Orthophosphate + NAD+ <=> 3-Phospho-D-glyceroyl phosphate + NADH + H+ (R01061, EC 1.2.1.12). Catalysed by glyceraldehyde 3-phosphate dehydrogenase (phosphorylating): gapA (AEM38_13020).
Step 4: D-Glyceraldehyde 3-phosphate <=> Glycerone phosphate (R01015, EC 5.3.1.1). Catalysed by triosephosphate isomerase (TIM): AEM38_07615.
Step 5: D-Glyceraldehyde 3-phosphate + Glycerone phosphate <=> D-Fructose 1,6-bisphosphate. D-Fructose 1,6-bisphosphate <=> Glycerone phosphate + D-Glyceraldehyde 3-phosphate (R01068, EC 4.1.2.13). Catalysed by fructose-bisphosphate aldolase, class I: AEM38_13005.
Step 6: D-Fructose 1,6-bisphosphate => D-Fructose 6-phosphate. D-Fructose 1,6-bisphosphate + H2O <=> D-Fructose 6-phosphate + Orthophosphate (R00762, EC 3.1.3.11). Catalysed by fructose-1,6-bisphosphatase II / sedoheptulose-1,7-bisphosphatase: glpX (AEM38_07450).
Step 7: D-Fructose 6-phosphate + D-Glyceraldehyde 3-phosphate <=> D-Erythrose 4-phosphate + D-Xylulose 5-phosphate. Reaction R01067 (AEM38_13485), as in step 1 of module M00007.
Step 8: D-Erythrose 4-phosphate + Glycerone phosphate => Sedoheptulose 1,7-bisphosphate. Sedoheptulose 1,7-bisphosphate <=> Glycerone phosphate + D-Erythrose 4-phosphate (R01829, EC 4.1.2.13). Catalysed by fructose-bisphosphate aldolase, class I: AEM38_13005.
Step 9: From the product of step 7: D-Erythrose 4-phosphate + D-Fructose 6-phosphate <=> Sedoheptulose 7-phosphate + D-Glyceraldehyde 3-phosphate. Reaction R08575 (AEM38_13175), as in step 2 of module M00007.
Step 10: From the product of step 8: Sedoheptulose 1,7-bisphosphate => Sedoheptulose 7-phosphate. Sedoheptulose 1,7-bisphosphate + H2O <=> Sedoheptulose 7-phosphate + Orthophosphate (R01845, EC 3.1.3.11, 3.1.3.37). Catalysed by fructose-1,6-bisphosphatase II / sedoheptulose-1,7-bisphosphatase: glpX.
Step 11: Sedoheptulose 7-phosphate + D-Glyceraldehyde 3-phosphate <=> D-Ribose 5-phosphate + D-Xylulose 5-phosphate. Reaction R01641 (AEM38_13485), as in step 3 of module M00007.
Step 12: D-Ribose 5-phosphate <=> D-Ribulose 5-phosphate. Reaction R01056 (AEM38_05770, AEM38_02825), as in step 5 of module M00007.
Step 13: From the product of step 11: D-Xylulose 5-phosphate <=> D-Ribulose 5-phosphate. Reaction R01529 (AEM38_13200), as in step 4 of module M00007.
Step 14: D-Ribulose 5-phosphate => D-Ribulose 1,5-bisphosphate. Reaction R01523. No gene is listed for this step.

[3-Hydroxypropionate bi-cycle (module M00376, partly present)]
Step 1: Acetyl-CoA => Malonyl-CoA. ATP + Acetyl-CoA + HCO3- <=> ADP + Orthophosphate + Malonyl-CoA (R00742, EC 6.4.1.2). Catalysed by acetyl-CoA carboxylase, biotin carboxylase subunit: AEM38_07815; acetyl-CoA carboxylase carboxyl transferase subunit alpha: AEM38_01420; acetyl-CoA carboxylase carboxyl transferase subunit beta: AEM38_00135; acetyl-CoA carboxylase biotin carboxyl carrier protein: AEM38_07810.
Step 2: Malonyl-CoA => 3-Oxopropanoate. Reaction R00740. No gene is listed for this step.
Step 3: 3-Oxopropanoate => 3-Hydroxypropanoate. Reaction R09289. No gene is listed for this step.
Step 4: 3-Hydroxypropanoate => 3-Hydroxypropionyl-CoA. Reaction R09286. No gene is listed for this step.
Step 5: 3-Hydroxypropionyl-CoA => Propenoyl-CoA. 3-Hydroxypropionyl-CoA <=> Propenoyl-CoA + H2O (R03045, EC 4.2.1.17). Catalysed by 3-hydroxyacyl-CoA dehydrogenase / enoyl-CoA hydratase / 3-hydroxybutyryl-CoA epimerase: AEM38_04070.
Step 6: Propenoyl-CoA => Propanoyl-CoA. Reaction R00919. No gene is listed for this step.
Step 7: Propanoyl-CoA => (S)-Methylmalonyl-CoA. Reaction R01859 (AEM38_08415, AEM38_06200), as in step 1 of module M00741.
Step 8: (S)-Methylmalonyl-CoA => (R)-Methylmalonyl-CoA. Reaction R02765 (AEM38_05570), as in step 2 of module M00741.
Step 9: (R)-Methylmalonyl-CoA => Succinyl-CoA. Reaction R00833 (AEM38_04470, AEM38_04475), as in step 3 of module M00741.
Step 10: Succinyl-CoA <=> Succinate. Reaction R00406. No gene is listed for this step.
Step 11: Succinate <=> Fumarate. Reaction R02164 (AEM38_13455, AEM38_11950, AEM38_13445, AEM38_13450), as in step 8 of module M00009.
Step 12: Fumarate <=> (S)-Malate. Reaction R01082 (fumC), as in step 9 of module M00009.
Step 13: (S)-Malate <=> L-Malyl-CoA. Reaction R00406. No gene is listed for this step.
Step 14: L-Malyl-CoA <=> Acetyl-CoA + Glyoxylate. Reaction R00473 (AEM38_14745), as in step 10 of module M00373.
Step 15: From the product of step 6: Propanoyl-CoA <=> L-erythro-3-Methylmalyl-CoA. Reaction R00934 (AEM38_14745), as in step 9 of module M00373.
Step 16: L-erythro-3-Methylmalyl-CoA <=> 2-Methylfumaryl-CoA. Reaction R05076 (AEM38_13390), as in step 8 of module M00373.
Step 17: 2-Methylfumaryl-CoA => 3-Methylfumaryl-CoA. Reaction R09283. No gene is listed for this step.
Step 18: 3-Methylfumaryl-CoA => (3S)-Citramalyl-CoA. Reaction R09282. No gene is listed for this step.
Step 19: (3S)-Citramalyl-CoA <=> Acetyl-CoA + Pyruvate (R00237, EC 4.1.3.25). Catalysed by malyl-CoA/(S)-citramalyl-CoA lyase: AEM38_14745.

[Glycolysis (Embden-Meyerhof pathway), glucose => pyruvate (module M00001, partly present)]
Step 1: alpha-D-Glucose => alpha-D-Glucose 6-phosphate. Reaction R01786 or R02189 or R09085. No gene is listed for this step.
Step 2: alpha-D-Glucose 6-phosphate <=> D-Fructose 6-phosphate (R13199, EC 5.3.1.9). Catalysed by glucose-6-phosphate isomerase: AEM38_01485.
Step 3: D-Fructose 6-phosphate => D-Fructose 1,6-bisphosphate. Reaction R00756 or R05805. No gene is listed for this step.
Step 4: D-Fructose 1,6-bisphosphate <=> Glycerone phosphate + D-Glyceraldehyde 3-phosphate. Reaction R01068 (AEM38_13005), as in step 5 of module M00165.
Step 5: Glycerone phosphate <=> D-Glyceraldehyde 3-phosphate. Reaction R01015 (AEM38_07615), as in step 4 of module M00165.
Step 6: D-Glyceraldehyde 3-phosphate <=> 3-Phospho-D-glyceroyl phosphate. Reaction R01061 (gapA), as in step 3 of module M00165.
Step 7: 3-Phospho-D-glyceroyl phosphate <=> 3-Phospho-D-glycerate. Reaction R01512 (pgk), as in step 2 of module M00165.
Step 8: 3-Phospho-D-glycerate <=> 2-Phospho-D-glycerate. 2-Phospho-D-glycerate <=> 3-Phospho-D-glycerate (R01518, EC 5.4.2.11). Catalysed by 2,3-bisphosphoglycerate-dependent phosphoglycerate mutase: gpmA (AEM38_14895); 2,3-bisphosphoglycerate-dependent phosphoglycerate mutase: AEM38_01935.
Step 9: 2-Phospho-D-glycerate <=> Phosphoenolpyruvate. 2-Phospho-D-glycerate <=> Phosphoenolpyruvate + H2O (R00658, EC 4.2.1.11). Catalysed by enolase 1/2/3: eno (AEM38_08020).
Step 10: Phosphoenolpyruvate => Pyruvate. Reaction R00200. No gene is listed for this step.

[Formaldehyde assimilation, serine pathway (module M00346, partly present)]
Step 1: Glycine => L-Serine. 5,10-Methylenetetrahydrofolate + Glycine + H2O <=> Tetrahydrofolate + L-Serine (R00945, EC 2.1.2.1). Catalysed by glycine hydroxymethyltransferase: glyA (AEM38_07345).
Step 2: L-Serine => Hydroxypyruvate. Reaction R00588. No gene is listed for this step.
Step 3: Hydroxypyruvate => D-Glycerate. Reaction R01388. No gene is listed for this step.
Step 4: D-Glycerate => 2-Phospho-D-glycerate. D-Glycerate + ATP <=> 2-Phospho-D-glycerate + ADP (R08572, EC 2.7.1.165). Catalysed by glycerate 2-kinase: AEM38_01210.
Step 5: 2-Phospho-D-glycerate <=> Phosphoenolpyruvate. Reaction R00658 (eno), as in step 9 of module M00001.
Step 6: Phosphoenolpyruvate => Oxaloacetate. Orthophosphate + Oxaloacetate <=> H2O + Phosphoenolpyruvate + CO2 (R00345, EC 4.1.1.31). Catalysed by phosphoenolpyruvate carboxylase: AEM38_14750.
Step 7: Oxaloacetate <=> (S)-Malate. Reaction R00342 (AEM38_13310), as in step 10 of module M00009.
Step 8: (S)-Malate => L-Malyl-CoA. Reaction R01256. No gene is listed for this step.
Step 9: L-Malyl-CoA <=> Glyoxylate. Reaction R00473 (AEM38_14745), as in step 10 of module M00373.
Step 10: Glyoxylate => Glycine. Reaction R00588. No gene is listed for this step.

[Further reactions]
Crotonoyl-CoA <=> (S)-3-Hydroxybutanoyl-CoA. (S)-3-Hydroxybutanoyl-CoA <=> Crotonoyl-CoA + H2O (R03026, EC 4.2.1.17). Catalysed by 3-hydroxyacyl-CoA dehydrogenase / enoyl-CoA hydratase / 3-hydroxybutyryl-CoA epimerase: AEM38_04070.
(S)-3-Hydroxybutanoyl-CoA <=> Acetoacetyl-CoA. (S)-3-Hydroxybutanoyl-CoA + NAD+ <=> Acetoacetyl-CoA + NADH + H+ (R01975, EC 1.1.1.35). Catalysed by 3-hydroxyacyl-CoA dehydrogenase / enoyl-CoA hydratase / 3-hydroxybutyryl-CoA epimerase: AEM38_04070.
Acetate => Acetyl-CoA. ATP + Acetate + CoA <=> AMP + Diphosphate + Acetyl-CoA (R00235, EC 6.2.1.1). Catalysed by acetyl-CoA synthetase: AEM38_06525.
Formate + Tetrahydrofolate => 10-Formyltetrahydrofolate. Tetrahydrofolate + Formate + ATP <=> ADP + Orthophosphate + 10-Formyltetrahydrofolate (R00943, EC 6.3.4.3). Catalysed by formate--tetrahydrofolate ligase: AEM38_12010.
10-Formyltetrahydrofolate => 5,10-Methenyltetrahydrofolate. 5,10-Methenyltetrahydrofolate + H2O <=> 10-Formyltetrahydrofolate + H+ (R01655, EC 3.5.4.9). Catalysed by methylenetetrahydrofolate dehydrogenase (NADP+) / methenyltetrahydrofolate cyclohydrolase: AEM38_14040.
5,10-Methenyltetrahydrofolate => 5,10-Methylenetetrahydrofolate. 5,10-Methylenetetrahydrofolate + NADP+ <=> 5,10-Methenyltetrahydrofolate + NADPH (R01220, EC 1.5.1.5). Catalysed by methylenetetrahydrofolate dehydrogenase (NADP+) / methenyltetrahydrofolate cyclohydrolase: AEM38_14040.
5,10-Methylenetetrahydrofolate => 5-Methyltetrahydrofolate. 5-Methyltetrahydrofolate + NAD+ <=> 5,10-Methylenetetrahydrofolate + NADH + H+ (R07168, EC 1.5.1.54). Catalysed by methylenetetrahydrofolate reductase (NADH): AEM38_06715.
3-Oxopropanoate => Acetyl-CoA. 3-Oxopropanoate + CoA + NAD+ <=> Acetyl-CoA + CO2 + NADH + H+ (R00705, EC 1.2.1.18, 1.2.1.27). Catalysed by malonate-semialdehyde dehydrogenase (acetylating) / methylmalonate-semialdehyde dehydrogenase: AEM38_12545.
3-Oxopropanoate => Acetyl-CoA. 3-Oxopropanoate + CoA + NADP+ <=> Acetyl-CoA + CO2 + NADPH + H+ (R00706, EC 1.2.1.18). Catalysed by malonate-semialdehyde dehydrogenase (acetylating) / methylmalonate-semialdehyde dehydrogenase: AEM38_12545.
2-Dehydro-3-deoxy-D-gluconate => 2-Dehydro-3-deoxy-6-phospho-D-gluconate. ATP + 2-Dehydro-3-deoxy-D-gluconate <=> ADP + 2-Dehydro-3-deoxy-6-phospho-D-gluconate (R01541, EC 2.7.1.45). Catalysed by 2-dehydro-3-deoxygluconokinase: AEM38_01595.
D-Ribose 5-phosphate <=> 5-Phospho-alpha-D-ribose 1-diphosphate. ATP + D-Ribose 5-phosphate <=> AMP + 5-Phospho-alpha-D-ribose 1-diphosphate (R01049, EC 2.7.6.1). Catalysed by ribose-phosphate pyrophosphokinase: AEM38_09530.
Pyruvate => Acetyl-CoA. Pyruvate + CoA + NAD+ <=> Acetyl-CoA + CO2 + NADH + H+ (R00209, EC 1.2.1.104). Catalysed by pyruvate dehydrogenase E1 component subunit alpha: AEM38_08010; pyruvate dehydrogenase E1 component subunit beta: AEM38_08000; pyruvate dehydrogenase E1 component: AEM38_06620; dihydrolipoyl dehydrogenase: AEM38_07975, AEM38_12815; pyruvate dehydrogenase E2 component (dihydrolipoyllysine-residue acetyltransferase): AEM38_07995.
Succinate semialdehyde <=> 4-Hydroxybutanoic acid. 4-Hydroxybutanoic acid + NAD+ <=> Succinate semialdehyde + NADH + H+ (R01644, EC 1.1.1.61). Catalysed by 4-hydroxybutyrate dehydrogenase: AEM38_02135.
(S)-3-Hydroxybutanoyl-CoA <=> Acetoacetyl-CoA. (S)-3-Hydroxybutanoyl-CoA + NADP+ <=> Acetoacetyl-CoA + NADPH + H+ (R01976, EC 1.1.1.157). Catalysed by 3-hydroxybutyryl-CoA dehydrogenase: AEM38_13585.
2-Oxoglutarate => Succinyl-CoA. 2-Oxoglutarate + CoA + NAD+ <=> Succinyl-CoA + CO2 + NADH + H+ (R08549, EC 1.2.1.105). Catalysed by 2-oxoglutarate dehydrogenase E1 component: sucA; dihydrolipoyl dehydrogenase: AEM38_07975, AEM38_12815; 2-oxoglutarate dehydrogenase E2 component (dihydrolipoamide succinyltransferase): AEM38_12825.
alpha-D-Glucose 6-phosphate <=> beta-D-Fructose 6-phosphate (R02740, EC 5.3.1.9). Catalysed by glucose-6-phosphate isomerase: AEM38_01485.
L-Serine => Ammonia + Pyruvate. L-Serine <=> Pyruvate + Ammonia (R00220, EC 4.3.1.17, 4.3.1.19). Catalysed by L-serine dehydratase: AEM38_00870; threonine dehydratase: AEM38_00360, AEM38_06090.
Ammonia => Carbamoyl phosphate. ATP + Ammonia + HCO3- <=> ADP + Carbamoyl phosphate + H2O (R00150, EC 2.7.2.2). Catalysed by carbamate kinase: AEM38_01025.
D-Gluconic acid => 6-Phospho-D-gluconate. ATP + D-Gluconic acid <=> ADP + 6-Phospho-D-gluconate (R01737, EC 2.7.1.12). Catalysed by gluconokinase: AEM38_15675.
D-Glucono-1,5-lactone => D-Gluconic acid. D-Glucono-1,5-lactone + H2O <=> D-Gluconic acid (R01519, EC 3.1.1.17). Catalysed by gluconolactonase: AEM38_11290.

[Modules complete in this genome]
Serine biosynthesis, glycerate-3P => serine (M00020)
Cysteine biosynthesis, serine => cysteine (M00021)
Citrate cycle, first carbon oxidation, oxaloacetate => 2-oxoglutarate (M00010)
Citrate cycle, second carbon oxidation, 2-oxoglutarate => oxaloacetate (M00011)
PRPP biosynthesis, ribose-5P => PRPP (M00005)
Pentose phosphate pathway, non-oxidative phase, fructose-6P => ribose-5P (M00007)
Citrate cycle (TCA cycle, Krebs cycle) (M00009)
Propanoyl-CoA metabolism, propanoyl-CoA => succinyl-CoA (M00741)
Glycine cleavage system (M00621)
CAM (Crassulacean acid metabolism), dark (M00168)
Pyruvate oxidation, pyruvate => acetyl-CoA (M00307)
CAM (Crassulacean acid metabolism), light (M00169)
